AGORA2 Lactobacillus rhamnosus HN001: Pyrimidine catabolism
Organism: Lactobacillus rhamnosus HN001
8 reactions and 10 genes.
Reactions are grouped by the subsystem they have in other AGORA2 strains.

1. ATP:2-deoxy-5-hydroxymethylcytidine-5-diphosphate phosphotransferase
   2-Deoxy-5-hydroxymethylcytidine-5-diphosphate + ATP <=> 2-Deoxy-5-hydroxymethylcytidine-5-triphosphate + ADP  (cytoplasm)
   Genes: WP_005685480.1

2. dCMP deaminase irreversible
   dCMP + Water + proton => dUMP + Ammonium  (cytoplasm)
   Genes: LRH_RS06100

3. dCTP aminohydrolase (dUMP-forming)
   dCTP + 2 Water => dUMP + Ammonium + Diphosphate  (cytoplasm)
   Genes: LRH_RS01865 or WP_005687660.1
   MetaNetX MNXR93919

4. Deoxycytidine Deaminase, EC 3.5.4.5
   Deoxycytidine + Water + proton => Deoxyuridine + Ammonium  (cytoplasm)
   Genes: LRH_RS01865 or WP_005687660.1 or LRH_RS11935
   Rhea 13436; KEGG R02485; MetaNetX MNXR97207

5. DUTP Diphosphatase, EC 3.6.1.-, 3.6.1.23, 3.6.1.9
   dUTP + Water => dUMP + proton + Diphosphate  (cytoplasm)
   Genes: LRH_RS05545 or LRH_RS02795 or WP_005687260.1
   Rhea 10251; KEGG R02100; MetaNetX MNXR97822

6. Cytidine Deaminase, EC 3.5.4.5
   Cytidine + Water + proton => Ammonium + Uridine  (cytoplasm)
   Genes: WP_005687660.1 or LRH_RS01865 or LRH_RS11935
   Rhea 16072; KEGG R01878; MetaNetX MNXR97039

7. Pyrimidine-Nucleoside Phosphorylase (Uracil), EC 2.4.2.2, 2.4.2.3
   hydrogenphosphate + Uridine <=> alpha-D-Ribose 1-phosphate + uracil  (cytoplasm)
   Genes: WP_005684669.1 or LRH_RS10835
   Rhea 24391; KEGG R01876; MetaNetX MNXR103377

8. pyrimidine nucleoside phosphorylase cytosine, EC 2.4.2.2
   cytosine + alpha-D-Ribose 1-phosphate <=> Cytidine + hydrogenphosphate  (cytoplasm)
   Genes: LRH_RS10835 or WP_005684669.1
   MetaNetX MNXR4547

Genes: WP_005685480.1, WP_005687660.1, LRH_RS01865, LRH_RS11935, LRH_RS06100, LRH_RS05545, LRH_RS02795, WP_005687260.1, LRH_RS10835, WP_005684669.1